One subsystem of Lactobacillus plantarum strain Lp998 (Tjmoutinho/Lactobacillus), a genome-scale metabolic model of Lactiplantibacillus plantarum: 42 reactions and 43 genes.
The model file names no subsystems; reactions are grouped by the subsystem or pathway that their identifiers have in BiGG, VMH, KEGG or MetaCyc, so a group may be only a fragment of its pathway.

1. ATP:CMP phosphotransferase, EC 2.7.4.14, 2.7.4.25
   ATP + CMP + H+ <=> ADP + CDP  (cytosol)
   Genes: 1590_._484_._peg_._544

2. 2'-Deoxycytidine diphosphate:oxidized-thioredoxin 2'-oxidoreductase, EC 1.17.4.1
   CDP + trdrd => H2O + dCDP + trdox  (cytosol)
   Genes: (1590_._484_._peg_._1283 or 1590_._484_._peg_._2246) and (1590_._484_._peg_._2243 or 1590_._484_._peg_._2632) and (1590_._484_._peg_._2245 or 1590_._484_._peg_._2633)

3. ATP:dCDP phosphotransferase, EC 2.7.4.6
   ATP + dCDP <=> ADP + dCTP  (cytosol)
   Genes: 1590_._484_._peg_._1459

4. ATP:dCMP phosphotransferase, EC 2.7.4.14, 2.7.4.25
   ATP + H+ + dCMP <=> ADP + dCDP  (cytosol)
   Genes: 1590_._484_._peg_._544

5. NADPH:oxidized-thioredoxin oxidoreductase, EC 1.6.4.5, 1.8.1.9
   NADPH + H+ + trdox <=> NADP + trdrd  (cytosol)
   Genes: 1590_._484_._peg_._1347 or 1590_._484_._peg_._286

6. 2'-Deoxyuridine 5'-triphosphate:oxydized-thioredoxin 2'-oxidoreductase, EC 1.17.4.2
   CTP + trdrd => H2O + dCTP + trdox  (cytosol)
   Genes: 1590_._484_._peg_._215 or 1590_._484_._peg_._3161

7. 2'-Deoxyuridine 5'-triphosphate:oxydized-thioredoxin 2'-oxidoreductase, EC 1.17.4.2
   UTP + trdrd => H2O + dUTP + trdox  (cytosol)
   Genes: 1590_._484_._peg_._215 or 1590_._484_._peg_._3161

8. ATP:dUDP phosphotransferase, EC 2.7.4.6
   ATP + dUDP <=> ADP + dUTP  (cytosol)
   Genes: 1590_._484_._peg_._1459

9. dUTP nucleotidohydrolase, EC 3.6.1.19, 3.6.1.23
   H2O + dUTP => PPi + 2 H+ + dUMP  (cytosol)
   Genes: 1590_._484_._peg_._2546 or 1590_._484_._peg_._649

10. ATP:deoxyuridine 5'-phosphotransferase, EC 2.7.1.21
   ATP + Deoxyuridine <=> ADP + H+ + dUMP  (cytosol)
   Genes: 1590_._484_._peg_._2382

11. ATP:dUMP phosphotransferase, EC 2.7.4.4, 2.7.4.9
   ATP + H+ + dUMP <=> ADP + dUDP  (cytosol)
   Genes: 1590_._484_._peg_._1866

12. 5,10-Methylenetetrahydrofolate:dUMP C-methyltransferase, EC 2.1.1.45
   5-10-Methylenetetrahydrofolate + dUMP => dTMP + Dihydrofolate  (cytosol)
   Genes: 1590_._484_._peg_._555

13. ATP:thymidine 5'-phosphotransferase, EC 2.7.1.21
   ATP + Thymidine <=> ADP + H+ + dTMP  (cytosol)
   Genes: 1590_._484_._peg_._2382

14. ATP:dTMP phosphotransferase, EC 2.7.4.12, 2.7.4.13, 2.7.4.9
   ATP + H+ + dTMP <=> ADP + dTDP  (cytosol)
   Genes: 1590_._484_._peg_._2647

15. ATP:dTDP phosphotransferase, EC 2.7.4.6
   ATP + dTDP <=> ADP + TTP  (cytosol)
   Genes: 1590_._484_._peg_._1459

16. 2'-Deoxyuridine 5'-diphosphate:oxidized-thioredoxin 2'-oxidoreductase, EC 1.17.4.1
   UDP + trdrd => H2O + dUDP + trdox  (cytosol)
   Genes: (1590_._484_._peg_._1283 or 1590_._484_._peg_._2246) and (1590_._484_._peg_._2243 or 1590_._484_._peg_._2632) and (1590_._484_._peg_._2245 or 1590_._484_._peg_._2633)

17. ATP:CDP phosphotransferase, EC 2.7.4.6
   ATP + CDP <=> ADP + CTP  (cytosol)
   Genes: 1590_._484_._peg_._1459

18. UTP:ammonia ligase(ADP-forming), EC 6.3.4.2
   ATP + NH3 + UTP <=> ADP + Phosphate + CTP + 2 H+  (cytosol)
   Genes: 1590_._484_._peg_._2023 or 1590_._484_._peg_._273

19. dCMP aminohydrolase, EC 3.5.4.12
   H2O + H+ + dCMP => NH3 + dUMP  (cytosol)
   Genes: 1590_._484_._peg_._325

20. Orotidine-5'-phosphate:diphosphate phospho-alpha-D-ribosyl-transferase, EC 2.4.2.10
   PRPP + Orotate => PPi + H+ + Orotidylic acid  (cytosol)
   Genes: 1590_._484_._peg_._1265 or 1590_._484_._peg_._1244

21. orotidine-5'-phosphate carboxy-lyase (UMP-forming), EC 4.1.1.23
   H+ + Orotidylic acid => CO2 + UMP  (cytosol)
   Genes: 1590_._484_._peg_._1264

22. GTP:uridine 5'-phosphotransferase, EC 2.7.1.48
   GTP + Uridine <=> GDP + H+ + UMP  (cytosol)
   Genes: 1590_._484_._peg_._1916

23. ATP:UMP phosphotransferase, EC 2.7.4.14, 2.7.4.22, 2.7.4.4
   ATP + H+ + UMP <=> ADP + UDP  (cytosol)
   Genes: 1590_._484_._peg_._2992 or 1590_._484_._peg_._1866

24. ATP:uridine 5'-phosphotransferase, EC 2.7.1.48
   ATP + Uridine <=> ADP + H+ + UMP  (cytosol)
   Genes: 1590_._484_._peg_._1916

25. ITP:uridine 5'-phosphotransferase, EC 2.7.1.48
   ITP + Uridine <=> H+ + IDP + UMP  (cytosol)
   Genes: 1590_._484_._peg_._1916

26. ITP:cytidine 5'-phosphotransferase, EC 2.7.1.48
   ITP + Cytidine <=> CMP + H+ + IDP  (cytosol)
   Genes: 1590_._484_._peg_._544

27. (S)-Dihydroorotate amidohydrolase, EC 3.5.2.3
   H2O + S-Dihydroorotate <=> H+ + N-Carbamoyl-L-aspartate  (cytosol)
   Genes: 1590_._484_._peg_._1260

28. GTP:cytidine 5'-phosphotransferase, EC 2.7.1.-, 2.7.1.48
   GTP + Cytidine <=> GDP + CMP + H+  (cytosol)
   Genes: 1590_._484_._peg_._1916

29. 2',3'-Cyclic CMP 3'-nucleotidohydrolase, EC 3.1.4.16
   H2O + 2',3'-Cyclic CMP => H+ + 3'-CMP  (cytosol)
   Genes: 1590_._484_._peg_._655

30. 5,6-Dihydrouracil:NAD+ oxidoreductase, EC 1.3.1.1
   NAD + Hydrouracil <=> NADH + H+ + Uracil  (cytosol)
   Genes: 1590_._484_._peg_._414

31. uracil hydro-lyase (adding D-ribose 5-phosphate;pseudouridine-5'-phosphate-forming), EC 3.2.-.-, 4.2.1.70
   Uracil + ribose-5-phosphate => H2O + Pseudouridine 5'-phosphate  (cytosol)
   Genes: 1590_._484_._peg_._142 and 1590_._484_._peg_._1717 and 1590_._484_._peg_._539

32. UMP:diphosphate phospho-alpha-D-ribosyltransferase, EC 2.4.2.9
   Uracil + PRPP => PPi + H+ + UMP  (cytosol)
   Genes: (1590_._484_._peg_._1258 or 1590_._484_._peg_._1716) and 1590_._484_._peg_._2377

33. 2',3'-Cyclic UMP 3'-nucleotidohydrolase, EC 3.1.4.16
   H2O + 2',3'-Cyclic UMP => H+ + 3'-UMP  (cytosol)
   Genes: 1590_._484_._peg_._655

34. hydrogen-carbonate:L-glutamine amido-ligase (ADP-forming, carbamate-phosphorylating), EC 6.3.5.5
   H2O + 2 ATP + L-Glutamine + H2CO3 => 2 ADP + Phosphate + L-Glutamate + 2 H+ + Carbamoylphosphate  (cytosol)
   Genes: (1590_._484_._peg_._1261 or 1590_._484_._peg_._1715 or 1590_._484_._peg_._1995) and (1590_._484_._peg_._1262 or 1590_._484_._peg_._1714 or 1590_._484_._peg_._1996)

35. Carbamoyl-phosphate:L-aspartate carbamoyltransferase, EC 2.1.3.2
   L-Aspartate + Carbamoylphosphate => Phosphate + H+ + N-Carbamoyl-L-aspartate  (cytosol)
   Genes: 1590_._484_._peg_._1259

36. ATP:cytidine 5'-phosphotransferase, EC 2.7.1.-, 2.7.1.213, 2.7.1.48
   ATP + Cytidine <=> ADP + CMP + H+  (cytosol)
   Genes: 1590_._484_._peg_._1916

37. Deoxycytidine aminohydrolase, EC 3.5.4.14, 3.5.4.5
   H2O + H+ + Deoxycytidine => NH3 + Deoxyuridine  (cytosol)
   Genes: 1590_._484_._peg_._1878

38. Cytidine aminohydrolase, EC 3.5.4.5
   H2O + H+ + Cytidine => NH3 + Uridine  (cytosol)
   Genes: 1590_._484_._peg_._1878

39. 5,6-Dihydrothymine:NAD+ oxidoreductase, EC 1.3.1.1
   NAD + Dihydrothymine <=> NADH + H+ + Thymine  (cytosol)
   Genes: 1590_._484_._peg_._414

40. ATP:UDP phosphotransferase, EC 2.7.4.6
   ATP + UDP <=> ADP + UTP  (cytosol)
   Genes: 1590_._484_._peg_._1459

41. UTP:L-glutamine amido-ligase (ADP-forming), EC 6.3.4.2
   H2O + ATP + L-Glutamine + UTP => ADP + Phosphate + L-Glutamate + CTP + 2 H+  (cytosol)
   Genes: 1590_._484_._peg_._2023 or 1590_._484_._peg_._273

42. UTP:cytidine 5'-phosphotransferase, EC 2.7.1.48
   UTP + Cytidine <=> UDP + CMP + H+  (cytosol)
   Genes: 1590_._484_._peg_._1916

Genes: 1590_._484_._peg_._544, 1590_._484_._peg_._1459, 1590_._484_._peg_._215, 1590_._484_._peg_._3161, 1590_._484_._peg_._1264, 1590_._484_._peg_._325, 1590_._484_._peg_._1265, 1590_._484_._peg_._1244, 1590_._484_._peg_._1260, 1590_._484_._peg_._1916, 1590_._484_._peg_._655, 1590_._484_._peg_._2382, 1590_._484_._peg_._414, 1590_._484_._peg_._142, 1590_._484_._peg_._1717, 1590_._484_._peg_._539, 1590_._484_._peg_._1258, 1590_._484_._peg_._1716, 1590_._484_._peg_._2377, 1590_._484_._peg_._2023, 1590_._484_._peg_._273, 1590_._484_._peg_._1259, 1590_._484_._peg_._1261, 1590_._484_._peg_._1715, 1590_._484_._peg_._1995, 1590_._484_._peg_._1262, 1590_._484_._peg_._1714, 1590_._484_._peg_._1996, 1590_._484_._peg_._1866, 1590_._484_._peg_._1878, 1590_._484_._peg_._1283, 1590_._484_._peg_._2246, 1590_._484_._peg_._2243, 1590_._484_._peg_._2632, 1590_._484_._peg_._2245, 1590_._484_._peg_._2633, 1590_._484_._peg_._2992, 1590_._484_._peg_._2546, 1590_._484_._peg_._649, 1590_._484_._peg_._2647, 1590_._484_._peg_._1347, 1590_._484_._peg_._286, 1590_._484_._peg_._555

Subsystem: Pyrimidine metabolism